One subsystem of SGB_021 (petemeng/metagenomics-best-practices), a genome-scale metabolic model of an organism or community that the file does not name: 4 reactions and 7 genes.

reaction | equation | compartment | EC | gene rule | PMID
(S)-malate:NAD+ oxidoreductase (decarboxylating) | NAD + L-Malate -> CO2 + Pyruvate + NADH | cytosol | 1.1.1.38 | SGB_021__k141_912_2 | -
oxaloacetate carboxy-lyase (pyruvate-forming) | H+ + Oxaloacetate -> CO2 + Pyruvate | cytosol | 1.1.1.38 | SGB_021__k141_20108_39 or SGB_021__k141_912_2 | -
Acetaldehyde:NADP+ oxidoreductase | H2O + NADP + Acetaldehyde -> 2 H+ + NADPH + Acetate | cytosol | 1.2.1.5 | SGB_021__k141_1197_15 or SGB_021__k141_37564_3 or SGB_021__k141_40548_2 or SGB_021__k141_45155_50 or SGB_021__k141_52083_7 | -
6-Oxohexanoate:NADP oxidoreductase | H2O + NADP + 6-Oxohexanoate <-> 2 H+ + NADPH + Adipate | cytosol | 1.2.1.4 | SGB_021__k141_1197_15 or SGB_021__k141_37564_3 or SGB_021__k141_40548_2 or SGB_021__k141_45155_50 or SGB_021__k141_52083_7 | -

Subsystem: L-carnitine degradation III